A KEGG organism pathway
Organism: Capsella rubella (pink shepherd's-purse) (Eukaryotes > Plants > Eudicots > Mustard family)
Genes are placed on KEGG's reference pathway by orthology. The organism may not use every step.

## Reaction sequence 1
1) ADP => dADP. dADP + Thioredoxin disulfide + H2O <=> Thioredoxin + ADP (R02017, EC 1.17.4.1). Catalysed by ribonucleoside-diphosphate reductase subunit M1: 17880774, 17890427; ribonucleoside-diphosphate reductase subunit M2: 17886085, 17892509.
2) dADP <=> dATP. ATP + dADP <=> ADP + dATP (R01137, EC 2.7.4.6). Catalysed by nucleoside-diphosphate kinase: 17876255, 17880306, 17881134, 17882050, 17886659.
3) New starting compound: GDP => dGDP. dGDP + Thioredoxin disulfide + H2O <=> GDP + Thioredoxin (R02019, EC 1.17.4.1). Catalysed by ribonucleoside-diphosphate reductase subunit M1: 17880774, 17890427; ribonucleoside-diphosphate reductase subunit M2: 17886085, 17892509.
4) dGDP <=> dGTP. ATP + dGDP <=> ADP + dGTP (R01857, EC 2.7.4.6). Catalysed by nucleoside-diphosphate kinase: 17876255, 17880306, 17881134, 17882050, 17886659.
5) New starting compound: CDP => dCDP. dCDP + Thioredoxin disulfide + H2O <=> Thioredoxin + CDP (R02024, EC 1.17.4.1). Catalysed by ribonucleoside-diphosphate reductase subunit M1: 17880774, 17890427; ribonucleoside-diphosphate reductase subunit M2: 17886085, 17892509.
6) dCDP <=> dCTP. ATP + dCDP <=> ADP + dCTP (R02326, EC 2.7.4.6). Catalysed by nucleoside-diphosphate kinase: 17876255, 17880306, 17881134, 17882050, 17886659.
7) New starting compound: UDP <=> dUDP. dUDP + Thioredoxin disulfide + H2O <=> Thioredoxin + UDP (R02018, EC 1.17.4.1). Catalysed by ribonucleoside-diphosphate reductase subunit M1: 17880774, 17890427; ribonucleoside-diphosphate reductase subunit M2: 17886085, 17892509.
8) dUDP <=> dUTP. ATP + dUDP <=> ADP + dUTP (R02331, EC 2.7.4.6). Catalysed by nucleoside-diphosphate kinase: 17876255, 17880306, 17881134, 17882050, 17886659.

## Reaction sequence 2
1) UDP <=> dUDP. Reaction R02018 (17880774, 17890427, 17886085, 17892509), as in step 7 of reaction sequence 1.
2) dUDP <=> dUTP. Reaction R02331 (17876255, 17880306, 17881134, 17882050, 17886659), as in step 8 of reaction sequence 1.
3) dUTP => dUMP. dUTP + H2O <=> dUMP + Diphosphate (R02100, EC 3.6.1.23). Catalysed by dUTP diphosphatase: 17884941.
4) dUMP => dTMP. dUMP + 5,10-Methylenetetrahydrofolate <=> Dihydrofolate + dTMP (R02101, EC 2.1.1.45). Catalysed by dihydrofolate reductase / thymidylate synthase: 17877840, 17887860, 17891157.
5) dTMP => dTDP. ATP + dTMP <=> ADP + dTDP (R02094, EC 2.7.4.9). Catalysed by dTMP kinase: 17875326.
6) dTDP <=> dTTP. ATP + dTDP <=> ADP + dTTP (R02093, EC 2.7.4.6). Catalysed by nucleoside-diphosphate kinase: 17876255, 17880306, 17881134, 17882050, 17886659.

## Reaction sequence 3
1) IMP => Xanthosine 5'-phosphate. IMP + NAD+ + H2O <=> Xanthosine 5'-phosphate + NADH + H+ (R01130, EC 1.1.1.205). Catalysed by IMP dehydrogenase: 17894526, 17900858.
2) Xanthosine 5'-phosphate => GMP. ATP + Xanthosine 5'-phosphate + Ammonia <=> AMP + Diphosphate + GMP (R01230, EC 6.3.5.2). Catalysed by GMP synthase (glutamine-hydrolysing): 17895082. Alternatively: ATP + Xanthosine 5'-phosphate + L-Glutamine + H2O <=> AMP + Diphosphate + GMP + L-Glutamate (R01231, EC 6.3.5.2). Catalysed by GMP synthase (glutamine-hydrolysing): 17895082.
3) GMP <=> GDP. ATP + GMP <=> ADP + GDP (R00332, EC 2.7.4.8). Catalysed by guanylate kinase: 17881297, 17887538, 17889962, 17893740.
4) GDP <=> GTP. ATP + GDP <=> ADP + GTP (R00330, EC 2.7.4.6). Catalysed by nucleoside-diphosphate kinase: 17876255, 17880306, 17881134, 17882050, 17886659.

## Reaction sequence 4
1) UMP <=> UDP. ATP + UMP <=> ADP + UDP (R00158, EC 2.7.4.14, 2.7.4.22). Catalysed by uridylate kinase: 17891988; UMP-CMP kinase: 17880121, 17881345, 17887226.
2) UDP <=> UTP. ATP + UDP <=> ADP + UTP (R00156, EC 2.7.4.6). Catalysed by nucleoside-diphosphate kinase: 17876255, 17880306, 17881134, 17882050, 17886659.
3) UTP => CTP. ATP + UTP + Ammonia <=> ADP + Orthophosphate + CTP (R00571, EC 6.3.4.2). Catalysed by CTP synthase: 17880352, 17882951, 17889928, 17892465, 17900546. Alternatively: ATP + UTP + L-Glutamine + H2O <=> ADP + Orthophosphate + CTP + L-Glutamate (R00573, EC 6.3.4.2). Catalysed by CTP synthase: 17880352, 17882951, 17889928, 17892465, 17900546.
4) CTP <=> CDP. ATP + CDP <=> ADP + CTP (R00570, EC 2.7.4.6). Catalysed by nucleoside-diphosphate kinase: 17876255, 17880306, 17881134, 17882050, 17886659.

## Reaction sequence 5
1) IMP => N6-(1,2-Dicarboxyethyl)-AMP. GTP + IMP + L-Aspartate <=> GDP + Orthophosphate + N6-(1,2-Dicarboxyethyl)-AMP (R01135, EC 6.3.4.4). Catalysed by adenylosuccinate synthase: 17885255.
2) N6-(1,2-Dicarboxyethyl)-AMP => AMP. N6-(1,2-Dicarboxyethyl)-AMP <=> Fumarate + AMP (R01083, EC 4.3.2.2). Catalysed by adenylosuccinate lyase: 17877443.
3) AMP <=> ADP. ATP + AMP <=> 2 ADP (R00127, EC 2.7.4.3). Catalysed by adenylate kinase: 17876393, 17876914, 17877276, 17877464, 17888579, 17890363, 17893654; adenylate kinase: 17891368.
4) ADP <=> ATP. ATP + NDP <=> ADP + Nucleoside triphosphate (R00331, EC 2.7.4.6). Catalysed by nucleoside-diphosphate kinase: 17876255, 17880306, 17881134, 17882050, 17886659.

## Reaction sequence 6 (genes listed for only part of it)
1) AMP => IMP. AMP + H2O <=> IMP + Ammonia (R00181, EC 3.5.4.6). Catalysed by AMP deaminase: 17889564.
2) IMP => Inosine. IMP + H2O <=> Inosine + Orthophosphate (R01126, EC 3.1.3.5). Catalysed by 5'/3'-nucleotidase: 17877814, 17894811.
3) From the substrate of step 1: AMP => Adenosine. AMP + H2O <=> Adenosine + Orthophosphate (R00183, EC 3.1.3.5). Catalysed by 5'/3'-nucleotidase: 17877814, 17894811.
4) Adenosine => Inosine. Reaction R01560. No gene is listed for this step.
5) Inosine <=> Hypoxanthine. Reaction R01863. No gene is listed for this step.
6) Hypoxanthine => Xanthine. Hypoxanthine + NAD+ + H2O <=> Xanthine + NADH + H+ (R01768, EC 1.17.1.4). Catalysed by xanthine dehydrogenase/oxidase: 17877660. Alternatively: Hypoxanthine + Oxygen + H2O <=> Xanthine + Hydrogen peroxide (R01769, EC 1.17.3.2). Catalysed by xanthine dehydrogenase/oxidase: 17877660.
7) Xanthine => Urate. Xanthine + NAD+ + H2O <=> Urate + NADH + H+ (R02103, EC 1.17.1.4). Catalysed by xanthine dehydrogenase/oxidase: 17877660. Alternatively: Xanthine + H2O + Oxygen <=> Urate + Hydrogen peroxide (R02107, EC 1.17.3.2). Catalysed by xanthine dehydrogenase/oxidase: 17877660.

## Further reactions
GMP => Guanosine. GMP + H2O <=> Guanosine + Orthophosphate (R01227, EC 3.1.3.5). Catalysed by 5'/3'-nucleotidase: 17877814, 17894811.
ADP => AMP. ADP + H2O <=> AMP + Orthophosphate (R00122, EC 3.6.1.5). Catalysed by apyrase: 17885133, 17887118, 17898743, 17899049; apyrase: 17882206, 17891258.
Adenine <=> AMP. AMP + Diphosphate <=> Adenine + 5-Phospho-alpha-D-ribose 1-diphosphate (R00190, EC 2.4.2.7). Catalysed by adenine phosphoribosyltransferase: 111832004, 17880528, 17881896, 17884239, 17899523.
Hypoxanthine => IMP. IMP + Diphosphate <=> Hypoxanthine + 5-Phospho-alpha-D-ribose 1-diphosphate (R01132, EC 2.4.2.8). Catalysed by hypoxanthine phosphoribosyltransferase: 17896221.
GDP => GMP. GDP + H2O <=> GMP + Orthophosphate (R00328, EC 3.6.1.5). Catalysed by apyrase: 17885133, 17887118, 17898743, 17899049; apyrase: 17882206, 17891258.
dGMP => Deoxyguanosine. dGMP + H2O <=> Deoxyguanosine + Orthophosphate (R01968, EC 3.1.3.5, 3.1.3.89). Catalysed by 5'/3'-nucleotidase: 17877814, 17894811; 5'-deoxynucleotidase: 111832658, 17890515.
Guanine => GMP. GMP + Diphosphate <=> Guanine + 5-Phospho-alpha-D-ribose 1-diphosphate (R01229, EC 2.4.2.8). Catalysed by hypoxanthine phosphoribosyltransferase: 17896221.
dGMP <=> dGDP. ATP + dGMP <=> ADP + dGDP (R02090, EC 2.7.4.8). Catalysed by guanylate kinase: 17881297, 17887538, 17889962, 17893740.
CDP => CMP. CDP + H2O <=> CMP + Orthophosphate (R00514, EC 3.6.1.5). Catalysed by apyrase: 17885133, 17887118, 17898743, 17899049; apyrase: 17882206, 17891258.
Uracil => UMP. UMP + Diphosphate <=> Uracil + 5-Phospho-alpha-D-ribose 1-diphosphate (R00966, EC 2.4.2.9). Catalysed by uracil phosphoribosyltransferase: 17885017.
UMP => Uridine. UMP + H2O <=> Uridine + Orthophosphate (R00963, EC 3.1.3.5). Catalysed by 5'/3'-nucleotidase: 17877814, 17894811.
Uridine => UMP. ATP + Uridine <=> ADP + UMP (R00964, EC 2.7.1.48). Catalysed by uridine kinase: 17880483, 17880489, 17884883, 17887391, 17896349, 17898276, 17899815.
Uridine => UMP. GTP + Uridine <=> GDP + UMP (R00968, EC 2.7.1.48). Catalysed by uridine kinase: 17880483, 17880489, 17884883, 17887391, 17896349, 17898276, 17899815.
Uridine => Uracil. Uridine + H2O <=> Uracil + D-Ribose (R01080, EC 3.2.2.3). Catalysed by uridine nucleosidase: 17888919, 17900340.
CMP => Cytidine. CMP + H2O <=> Cytidine + Orthophosphate (R00511, EC 3.1.3.5, 3.1.3.91). Catalysed by 5'/3'-nucleotidase: 17877814, 17894811; 7-methylguanosine nucleotidase: 17888485.
Cytidine => CMP. ATP + Cytidine <=> ADP + CMP (R00513, EC 2.7.1.48). Catalysed by uridine kinase: 17880483, 17880489, 17884883, 17887391, 17896349, 17898276, 17899815.
CMP <=> CDP. ATP + CMP <=> ADP + CDP (R00512, EC 2.7.4.14). Catalysed by UMP-CMP kinase: 17880121, 17881345, 17887226.
Cytidine => CMP. GTP + Cytidine <=> GDP + CMP (R00517, EC 2.7.1.48). Catalysed by uridine kinase: 17880483, 17880489, 17884883, 17887391, 17896349, 17898276, 17899815.
Cytidine => Uridine. Cytidine + H2O <=> Uridine + Ammonia (R01878, EC 3.5.4.5). Catalysed by cytidine deaminase: 17878671, 17880197, 17881041, 17893445.
dCTP => dCMP. dCTP + H2O <=> dCMP + Diphosphate (R01668, EC 3.6.1.12). Catalysed by dCTP diphosphatase: 17893269.
dCMP => dUMP. dCMP + H2O <=> dUMP + Ammonia (R01663, EC 3.5.4.12). Catalysed by dCMP deaminase: 17884928.
dUMP => dUDP. ATP + dUMP <=> ADP + dUDP (R02098, EC 2.7.4.9). Catalysed by dTMP kinase: 17875326.
dUMP => Deoxyuridine. dUMP + H2O <=> Deoxyuridine + Orthophosphate (R02102, EC 3.1.3.5, 3.1.3.89). Catalysed by 5'/3'-nucleotidase: 17877814, 17894811; 5'-deoxynucleotidase: 111832658, 17890515.
Deoxyuridine => dUMP. ATP + Deoxyuridine <=> ADP + dUMP (R02099, EC 2.7.1.21). Catalysed by thymidine kinase: 17884259, 17892654.
dCMP => Deoxycytidine. dCMP + H2O <=> Deoxycytidine + Orthophosphate (R01664, EC 3.1.3.5, 3.1.3.89). Catalysed by 5'/3'-nucleotidase: 17877814, 17894811; 5'-deoxynucleotidase: 111832658, 17890515.
dCMP <=> dCDP. ATP + dCMP <=> ADP + dCDP (R01665, EC 2.7.4.14). Catalysed by UMP-CMP kinase: 17880121, 17881345, 17887226.
Deoxycytidine => Deoxyuridine. Deoxycytidine + H2O <=> Deoxyuridine + Ammonia (R02485, EC 3.5.4.5). Catalysed by cytidine deaminase: 17878671, 17880197, 17881041, 17893445.
dTMP => Thymidine. dTMP + H2O <=> Thymidine + Orthophosphate (R01569, EC 3.1.3.5, 3.1.3.89). Catalysed by 5'/3'-nucleotidase: 17877814, 17894811; 5'-deoxynucleotidase: 111832658, 17890515.
Thymidine => dTMP. ATP + Thymidine <=> ADP + dTMP (R01567, EC 2.7.1.21). Catalysed by thymidine kinase: 17884259, 17892654.
dTDP => dTMP. dTDP + H2O <=> dTMP + Orthophosphate (R02092, EC 3.6.1.5). Catalysed by apyrase: 17885133, 17887118, 17898743, 17899049; apyrase: 17882206, 17891258.
dTTP => dTDP. dTTP + H2O <=> dTDP + Orthophosphate (R02095, EC 3.6.1.5). Catalysed by apyrase: 17885133, 17887118, 17898743, 17899049; apyrase: 17882206, 17891258.
dTTP => dTMP. dTTP + H2O <=> dTMP + Diphosphate (R11323, EC 3.6.1.9). Catalysed by ectonucleotide pyrophosphatase/phosphodiesterase family member 1/3: 111829591.
Adenosine <=> AMP. ATP + Adenosine <=> ADP + AMP (R00185, EC 2.7.1.20). Catalysed by adenosine kinase: 17883861, 17893098.
Xanthine => Xanthosine 5'-phosphate. Xanthosine 5'-phosphate + Diphosphate <=> Xanthine + 5-Phospho-alpha-D-ribose 1-diphosphate (R02142, EC 2.4.2.8). Catalysed by hypoxanthine phosphoribosyltransferase: 17896221.
Xanthosine 5'-phosphate => Xanthosine. Xanthosine 5'-phosphate + H2O <=> Xanthosine + Orthophosphate (R02719, EC 3.1.3.5). Catalysed by 5'/3'-nucleotidase: 17877814, 17894811.
ATP => ADP. ATP + H2O <=> ADP + Orthophosphate (R00086, EC 3.6.1.15, 3.6.1.5). Catalysed by apyrase: 17885133, 17887118, 17898743, 17899049; nucleoside-triphosphatase: 17875687; apyrase: 17882206, 17891258.
ATP => AMP. ATP + H2O <=> AMP + Diphosphate (R00087, EC 3.6.1.9). Catalysed by ectonucleotide pyrophosphatase/phosphodiesterase family member 1/3: 111829591.
GTP => GDP. GTP + H2O <=> GDP + Orthophosphate (R00335, EC 3.6.1.5). Catalysed by apyrase: 17885133, 17887118, 17898743, 17899049; apyrase: 17882206, 17891258.
GTP => GMP. GTP + H2O <=> GMP + Diphosphate (R00426, EC 3.6.1.9). Catalysed by ectonucleotide pyrophosphatase/phosphodiesterase family member 1/3: 111829591.
UTP => UDP. UTP + H2O <=> UDP + Orthophosphate (R00159, EC 3.6.1.5). Catalysed by apyrase: 17885133, 17887118, 17898743, 17899049; apyrase: 17882206, 17891258.
UTP => UMP. UTP + H2O <=> UMP + Diphosphate (R00662, EC 3.6.1.9). Catalysed by ectonucleotide pyrophosphatase/phosphodiesterase family member 1/3: 111829591.
CTP => CMP. CTP + H2O <=> CMP + Diphosphate (R00515, EC 3.6.1.9). Catalysed by ectonucleotide pyrophosphatase/phosphodiesterase family member 1/3: 111829591.
CTP => CDP. CTP + H2O <=> CDP + Orthophosphate (R00569, EC 3.6.1.5). Catalysed by apyrase: 17885133, 17887118, 17898743, 17899049; apyrase: 17882206, 17891258.
XTP => Xanthosine 5'-phosphate. XTP + H2O <=> Xanthosine 5'-phosphate + Diphosphate (R02720, EC 3.6.1.66). Catalysed by XTP/dITP diphosphohydrolase: 17878778, 17879931.
dIDP <=> dITP. ATP + dIDP <=> ADP + dITP (R03530, EC 2.7.4.6). Catalysed by nucleoside-diphosphate kinase: 17876255, 17880306, 17881134, 17882050, 17886659.
dITP => 2'-Deoxyinosine 5'-phosphate. dITP + H2O <=> 2'-Deoxyinosine 5'-phosphate + Diphosphate (R03531, EC 3.6.1.66). Catalysed by XTP/dITP diphosphohydrolase: 17878778, 17879931.
2'-Deoxyinosine 5'-phosphate => Deoxyinosine. 2'-Deoxyinosine 5'-phosphate + H2O <=> Deoxyinosine + Orthophosphate (R12958, EC 3.1.3.5, 3.1.3.89). Catalysed by 5'/3'-nucleotidase: 17877814, 17894811; 5'-deoxynucleotidase: 111832658, 17890515.
ITP => IDP. ITP + H2O <=> IDP + Orthophosphate (R00719, EC 3.6.1.5). Catalysed by apyrase: 17885133, 17887118, 17898743, 17899049; apyrase: 17882206, 17891258.
IDP <=> ITP. ATP + IDP <=> ADP + ITP (R00722, EC 2.7.4.6). Catalysed by nucleoside-diphosphate kinase: 17876255, 17880306, 17881134, 17882050, 17886659.
IDP => IMP. IDP + H2O <=> IMP + Orthophosphate (R00961, EC 3.6.1.5). Catalysed by apyrase: 17885133, 17887118, 17898743, 17899049; apyrase: 17882206, 17891258.
dAMP <=> dADP. ATP + dAMP <=> ADP + dADP (R01547, EC 2.7.4.3). Catalysed by adenylate kinase: 17876393, 17876914, 17877276, 17877464, 17888579, 17890363, 17893654; adenylate kinase: 17891368.
dAMP => Deoxyadenosine. dAMP + H2O <=> Deoxyadenosine + Orthophosphate (R02088, EC 3.1.3.5, 3.1.3.89). Catalysed by 5'/3'-nucleotidase: 17877814, 17894811; 5'-deoxynucleotidase: 111832658, 17890515.

This pathway is Nucleotide metabolism - Capsella rubella (pink shepherd's-purse).
KEGG pathway crb01232
Class: Pathway map

## Modules complete in this genome
Adenine ribonucleotide biosynthesis, IMP => ADP,ATP (M00049)
Guanine ribonucleotide biosynthesis, IMP => GDP,GTP (M00050)
Pyrimidine ribonucleotide biosynthesis, UMP => UDP/UTP,CDP/CTP (M00052)
Deoxyribonucleotide biosynthesis, ADP/GDP/CDP/UDP => dATP/dGTP/dCTP/dUTP (M00053)
Pyrimidine deoxyribonucleotide biosynthesis, UDP => dTTP (M00938)
